Reactions with no subsystem in Saccharomyces cerevisiae S288C (part 25 of 128)
Subsystem of modelSCE_Humantransferin (edkerk/pcSecYeastSpecies), a genome-scale metabolic model of Saccharomyces cerevisiae S288C. It holds 21260 reactions and 874 genes.

- YBR161W_misf -> YBR161W_misf2 in the endoplasmic reticulum. YBR161W_cycle_accumulation, no gene assigned.
- 90 H2O + 90 ATP + YBR161W_misf2 -> 90 H+ + 90 phosphate + 90 ADP + YBR161W_misfolding_acc in the endoplasmic reticulum. YBR161W cycle accumulation sec acc kar2p complex, no gene assigned.
- YBR161W_misf_G6 -> YBR161W_misfolding in the cytoplasm. YBR161W ERAD sec Dsk2p Rad23p Uba1p complex, no gene assigned.
- YBR161W_misfolding -> YBR161W_subunit in the cytoplasm. YBR161W_degradation_misfolding_c, no gene assigned.
- 461 H2O + 461 ATP + YBR161W_subunit -> 461 H+ + 461 phosphate + 14 L-glutamate + 7 L-methionine + 9 L-alanine + 9 L-glutamine + 461 ADP + 24 L-aspartate + 17 L-glycine + 17 L-arginine + 19 L-asparagine + 26 L-serine + 5 L-cysteine + 11 L-histidine + 25 L-isoleucine + 20 L-proline + 25 L-threonine + 10 L-tryptophan + 23 L-tyrosine + 29 L-leucine + 30 L-lysine + 24 L-phenylalanine + 12 L-valine in the cytoplasm. r_YBR161W_subunit_degradation, no gene assigned.
- H2O + GTP + YBR161W -> H+ + phosphate + GDP + YBR161W_COP_coated in the endoplasmic reticulum. YBR161W_COPII_TransM_ERGL1B_sec_Sec12p_Sar1p_Sec23p_Sec24p_Bet1p_Bos1p_complex Pre budding complex forming for soluble proteins, no gene assigned.
- YBR161W -> YBR161W_mature in the Golgi. YBR161W Mature, no gene assigned.
- YBR176W_peptide -> YBR176W_folding in the mitochondrion. YBR176W folding into m, no gene assigned.
- YBR176W_folding -> YBR176W_misfolding in the mitochondrion. YBR176W Misfolding, no gene assigned.
- YBR176W_misfolding -> YBR176W_subunit in the mitochondrion. YBR176W Misfolding, no gene assigned.
- YBR180W_peptide -> YBR180W_folding in the peroxisome. YBR180W folding into p, no gene assigned.
- YBR180W_folding -> YBR180W_misfolding in the peroxisome. YBR180W Misfolding, no gene assigned.
- YBR180W_misfolding -> YBR180W_subunit in the peroxisome. YBR180W Misfolding, no gene assigned.
- 8 H2O + 8 ATP + YBR183W -> 8 H+ + 8 phosphate + 8 ADP + YBR183W_misf in the endoplasmic reticulum. YBR183W ERAD misfold sec Kar2p complex, no gene assigned.
- YBR183W_misf -> YBR183W_misf_G1 in the endoplasmic reticulum. YBR183W_ERAD2B, no gene assigned.
- YBR183W_misf_G1 -> YBR183W_misf_G2 in the endoplasmic reticulum. YBR183W_ER no real function3, no gene assigned.
- YBR183W_misf_G2 -> YBR183W_misf_G3 in the endoplasmic reticulum. YBR183W_ER no real function4, no gene assigned.
- YBR183W_misf_G3 -> YBR183W_misf_G4 in the endoplasmic reticulum. YBR183W_GPImisfoldII, no gene assigned.
- YBR183W_misf_G4 -> YBR183W_misf_G5 in the endoplasmic reticulum. YBR183W sec Cue1p Ubc6p Ubc7p Hrd1p Hrd3p Der1p complex, no gene assigned.
- YBR183W_misf_G4 -> YBR183W_misf_G5 in the endoplasmic reticulum. YBR183W_ERADM2_sec_Cue1p_Ubc6p_Ubc7p_Doa10p_complex, no gene assigned.
- YBR183W_misf -> YBR183W_misf2 in the endoplasmic reticulum. YBR183W_cycle_accumulation, no gene assigned.
- 80 H2O + 80 ATP + YBR183W_misf2 -> 80 H+ + 80 phosphate + 80 ADP + YBR183W_misfolding_acc in the endoplasmic reticulum. YBR183W cycle accumulation sec acc kar2p complex, no gene assigned.
- YBR183W_misf_G6 -> YBR183W_misfolding in the cytoplasm. YBR183W ERAD sec Dsk2p Rad23p Uba1p complex, no gene assigned.
- YBR183W_misfolding -> YBR183W_subunit in the cytoplasm. YBR183W_degradation_misfolding_c, no gene assigned.
- 410 H2O + 410 ATP + YBR183W_subunit -> 410 H+ + 410 phosphate + 17 L-glutamate + 7 L-methionine + 16 L-alanine + 6 L-glutamine + 410 ADP + 7 L-aspartate + 21 L-glycine + 11 L-arginine + 11 L-asparagine + 22 L-serine + 5 L-cysteine + 9 L-histidine + 28 L-isoleucine + 12 L-proline + 16 L-threonine + 13 L-tryptophan + 20 L-tyrosine + 38 L-leucine + 16 L-lysine + 15 L-phenylalanine + 27 L-valine in the cytoplasm. r_YBR183W_subunit_degradation, no gene assigned.
- H2O + GTP + YBR183W -> H+ + phosphate + GDP + YBR183W_COP_coated in the endoplasmic reticulum. YBR183W_COPII_TransM_ERGL1B_sec_Sec12p_Sar1p_Sec23p_Sec24p_Bet1p_Bos1p_complex Pre budding complex forming for soluble proteins, no gene assigned.
- YBR183W -> YBR183W_mature in the Golgi. YBR183W Mature, no gene assigned.
- YBR192W_peptide -> YBR192W_folding in the mitochondrion. YBR192W folding into m, no gene assigned.
- YBR192W_folding -> YBR192W_misfolding in the mitochondrion. YBR192W Misfolding, no gene assigned.
- YBR192W_misfolding -> YBR192W_subunit in the mitochondrion. YBR192W Misfolding, no gene assigned.
- 12 H2O + 12 ATP + YBR199W -> 12 H+ + 12 phosphate + 12 ADP + YBR199W_misf in the endoplasmic reticulum. YBR199W ERAD misfold sec Kar2p complex, no gene assigned.
- YBR199W_misf -> YBR199W_misf_G1 in the endoplasmic reticulum. YBR199W_ERAD2B, no gene assigned.
- YBR199W_misf_G1 -> YBR199W_misf_G2 in the endoplasmic reticulum. YBR199W_ER no real function3, no gene assigned.
- YBR199W_misf_G2 -> YBR199W_misf_G3 in the endoplasmic reticulum. YBR199W_ER no real function4, no gene assigned.
- YBR199W_misf_G3 -> YBR199W_misf_G4 in the endoplasmic reticulum. YBR199W_GPImisfoldII, no gene assigned.
- YBR199W_misf_G4 -> YBR199W_misf_G5 in the endoplasmic reticulum. YBR199W_Survaliancecplx formation of misfoled protein_Yos9p_Hrd3p_Hrd1p_Usa1p_Der1p, no gene assigned.
- YBR199W_misf -> YBR199W_misf2 in the endoplasmic reticulum. YBR199W_cycle_accumulation, no gene assigned.
- 120 H2O + 120 ATP + YBR199W_misf2 -> 120 H+ + 120 phosphate + 120 ADP + YBR199W_misfolding_acc in the endoplasmic reticulum. YBR199W cycle accumulation sec acc kar2p complex, no gene assigned.
- YBR199W_misf_G6 -> YBR199W_misfolding in the cytoplasm. YBR199W ERAD sec Dsk2p Rad23p Uba1p complex, no gene assigned.
- YBR199W_misfolding -> YBR199W_subunit in the cytoplasm. YBR199W_degradation_misfolding_c, no gene assigned.
- 575 H2O + 575 ATP + YBR199W_subunit -> 575 H+ + 575 phosphate + 41 L-glutamate + 11 L-methionine + 19 L-alanine + 15 L-glutamine + 575 ADP + 36 L-aspartate + 17 L-glycine + 15 L-arginine + 31 L-asparagine + 31 L-serine + 8 L-cysteine + 11 L-histidine + 19 L-isoleucine + 21 L-proline + 21 L-threonine + 9 L-tryptophan + 32 L-tyrosine + 36 L-leucine + 27 L-lysine + 23 L-phenylalanine + 21 L-valine in the cytoplasm. r_YBR199W_subunit_degradation, no gene assigned.
- H2O + GTP + YBR199W -> H+ + phosphate + GDP + YBR199W_COP_coated in the endoplasmic reticulum. YBR199W_COPII_TransM_ERGL1B_sec_Sec12p_Sar1p_Sec23p_Sec24p_Bet1p_Bos1p_complex Pre budding complex forming for soluble proteins, no gene assigned.
- YBR199W -> YBR199W_mature in the Golgi. YBR199W Mature, no gene assigned.
- YBR204C_peptide -> YBR204C_folding in the lipid particle. YBR204C folding into lp, no gene assigned.
- YBR204C_folding -> YBR204C_misfolding in the lipid particle. YBR204C Misfolding, no gene assigned.
- YBR204C_misfolding -> YBR204C_subunit in the lipid particle. YBR204C Misfolding, no gene assigned.
- YBR221C_peptide -> YBR221C_folding in the mitochondrion. YBR221C folding into m, no gene assigned.
- YBR221C_folding -> YBR221C_misfolding in the mitochondrion. YBR221C Misfolding, no gene assigned.
- YBR221C_misfolding -> YBR221C_subunit in the mitochondrion. YBR221C Misfolding, no gene assigned.
- YBR229C_misfolding -> YBR229C_subunit in the cytoplasm. YBR229C_degradation_misfolding_c, no gene assigned.
- 1211 H2O + 1211 ATP + YBR229C_subunit -> 1211 H+ + 1211 phosphate + 56 L-glutamate + 24 L-methionine + 42 L-alanine + 25 L-glutamine + 1211 ADP + 61 L-aspartate + 42 L-glycine + 34 L-arginine + 64 L-asparagine + 72 L-serine + 5 L-cysteine + 34 L-histidine + 77 L-isoleucine + 50 L-proline + 56 L-threonine + 19 L-tryptophan + 39 L-tyrosine + 72 L-leucine + 56 L-lysine + 60 L-phenylalanine + 45 L-valine in the cytoplasm. r_YBR229C_subunit_degradation, no gene assigned.
- 11 GDP-alpha-D-mannose + YBR229C_M8 -> 11 GDP + YBR229C_M8_GNG_G1 in the Golgi. YBR229C M8 GLNG Golgi N linked glycosylation I sec Och1p complex, no gene assigned.
- 99 GDP-alpha-D-mannose + YBR229C_M8_GNG_G1 -> 99 GDP + YBR229C_M8_GNG_G2 in the Golgi. YBR229C M8 GLNG Golgi N linked glycosylation II sec MPOLI complex, no gene assigned.
- 330 GDP-alpha-D-mannose + YBR229C_M8_GNG_G2 -> 330 GDP + YBR229C_M8_GNG_G3 in the Golgi. YBR229C M8 GLNG Golgi N linked glycosylation III sec MPoLII complex, no gene assigned.
- 11 GDP-alpha-D-mannose + YBR229C_M8_GNG_G3 -> 11 GDP + YBR229C_M8_GNG_G4 in the Golgi. YBR229C M8 GLNG Golgi N linked glycosylation II sec Mnn1p Mnn2p Mnn5p complex, no gene assigned.
- YBR229C_M8_GNG_G4 -> YBR229C_M8_GNG_G4_mature in the Golgi. YBR229C_M8_GNG_G4 Mature, no gene assigned.
- YBR229C_mature -> YBR229C_folding in the endoplasmic reticulum. YBR229C_M8_GNG_G4_mature_GLER3_final demand, no gene assigned.
- YBR229C_folding -> sec_Rot2p_complex in the endoplasmic reticulum. sec_Rot2p_complex_formation, no gene assigned.
- 28 H2O + 28 ATP + YBR235W -> 28 H+ + 28 phosphate + 28 ADP + YBR235W_misf in the endoplasmic reticulum. YBR235W ERAD misfold sec Kar2p complex, no gene assigned.
- YBR235W_misf -> YBR235W_misf_G1 in the endoplasmic reticulum. YBR235W_ERAD2B, no gene assigned.
- YBR235W_misf_G1 -> YBR235W_misf_G2 in the endoplasmic reticulum. YBR235W_ER no real function3, no gene assigned.
- YBR235W_misf_G2 -> YBR235W_misf_G3 in the endoplasmic reticulum. YBR235W_ER no real function4, no gene assigned.
- YBR235W_misf_G3 -> YBR235W_misf_G4 in the endoplasmic reticulum. YBR235W_GPImisfoldII, no gene assigned.
- YBR235W_misf_G4 -> YBR235W_misf_G5 in the endoplasmic reticulum. YBR235W_Survaliancecplx formation of misfoled protein_Yos9p_Hrd3p_Hrd1p_Usa1p_Der1p, no gene assigned.
- YBR235W_misf -> YBR235W_misf2 in the endoplasmic reticulum. YBR235W_cycle_accumulation, no gene assigned.
- 280 H2O + 280 ATP + YBR235W_misf2 -> 280 H+ + 280 phosphate + 280 ADP + YBR235W_misfolding_acc in the endoplasmic reticulum. YBR235W cycle accumulation sec acc kar2p complex, no gene assigned.
- YBR235W_misf_G6 -> YBR235W_misfolding in the cytoplasm. YBR235W ERAD sec Dsk2p Rad23p Uba1p complex, no gene assigned.
- YBR235W_misfolding -> YBR235W_subunit in the cytoplasm. YBR235W_degradation_misfolding_c, no gene assigned.
- 1456 H2O + 1456 ATP + YBR235W_subunit -> 1456 H+ + 1456 phosphate + 39 L-glutamate + 28 L-methionine + 64 L-alanine + 48 L-glutamine + 1456 ADP + 49 L-aspartate + 75 L-glycine + 44 L-arginine + 52 L-asparagine + 99 L-serine + 16 L-cysteine + 17 L-histidine + 83 L-isoleucine + 57 L-proline + 82 L-threonine + 15 L-tryptophan + 31 L-tyrosine + 127 L-leucine + 56 L-lysine + 62 L-phenylalanine + 77 L-valine in the cytoplasm. r_YBR235W_subunit_degradation, no gene assigned.
- H2O + GTP + YBR235W -> H+ + phosphate + GDP + YBR235W_COP_coated in the endoplasmic reticulum. YBR235W_COPII_TransM_ERGL1B_sec_Sec12p_Sar1p_Sec23p_Sec24p_Bet1p_Bos1p_complex Pre budding complex forming for soluble proteins, no gene assigned.
- YBR235W -> YBR235W_mature in the Golgi. YBR235W Mature, no gene assigned.
- YBR241C_misfolding -> YBR241C_subunit in the cytoplasm. YBR241C_degradation_misfolding_c, no gene assigned.
- 607 H2O + 607 ATP + YBR241C_subunit -> 607 H+ + 607 phosphate + 16 L-glutamate + 11 L-methionine + 43 L-alanine + 19 L-glutamine + 607 ADP + 12 L-aspartate + 40 L-glycine + 14 L-arginine + 15 L-asparagine + 41 L-serine + 8 L-cysteine + 9 L-histidine + 40 L-isoleucine + 17 L-proline + 28 L-threonine + 11 L-tryptophan + 24 L-tyrosine + 49 L-leucine + 13 L-lysine + 25 L-phenylalanine + 33 L-valine in the cytoplasm. r_YBR241C_subunit_degradation, no gene assigned.
- GDP-alpha-D-mannose + YBR241C_M8 -> GDP + YBR241C_M8_GNG_G1 in the Golgi. YBR241C M8 GLNG Golgi N linked glycosylation I sec Och1p complex, no gene assigned.
- 9 GDP-alpha-D-mannose + YBR241C_M8_GNG_G1 -> 9 GDP + YBR241C_M8_GNG_G2 in the Golgi. YBR241C M8 GLNG Golgi N linked glycosylation II sec MPOLI complex, no gene assigned.
- 30 GDP-alpha-D-mannose + YBR241C_M8_GNG_G2 -> 30 GDP + YBR241C_M8_GNG_G3 in the Golgi. YBR241C M8 GLNG Golgi N linked glycosylation III sec MPoLII complex, no gene assigned.
- GDP-alpha-D-mannose + YBR241C_M8_GNG_G3 -> GDP + YBR241C_M8_GNG_G4 in the Golgi. YBR241C M8 GLNG Golgi N linked glycosylation II sec Mnn1p Mnn2p Mnn5p complex, no gene assigned.
- YBR241C_M8_GNG_G4 -> YBR241C_M8_GNG_G4_mature in the Golgi. YBR241C_M8_GNG_G4 Mature, no gene assigned.
- 11 H2O + 11 ATP + YBR243C -> 11 H+ + 11 phosphate + 11 ADP + YBR243C_misf in the endoplasmic reticulum. YBR243C ERAD misfold sec Kar2p complex, no gene assigned.
- YBR243C_misf -> YBR243C_misf_G1 in the endoplasmic reticulum. YBR243C_ERAD2B, no gene assigned.
- YBR243C_misf_G1 -> YBR243C_misf_G2 in the endoplasmic reticulum. YBR243C_ER no real function3, no gene assigned.
- YBR243C_misf_G2 -> YBR243C_misf_G3 in the endoplasmic reticulum. YBR243C_ER no real function4, no gene assigned.
- YBR243C_misf_G3 -> YBR243C_misf_G4 in the endoplasmic reticulum. YBR243C_GPImisfoldII, no gene assigned.
- YBR243C_misf_G4 -> YBR243C_misf_G5 in the endoplasmic reticulum. YBR243C sec Cue1p Ubc6p Ubc7p Hrd1p Hrd3p Der1p complex, no gene assigned.
- YBR243C_misf_G4 -> YBR243C_misf_G5 in the endoplasmic reticulum. YBR243C_ERADM2_sec_Cue1p_Ubc6p_Ubc7p_Doa10p_complex, no gene assigned.
- YBR243C_misf -> YBR243C_misf2 in the endoplasmic reticulum. YBR243C_cycle_accumulation, no gene assigned.
- 110 H2O + 110 ATP + YBR243C_misf2 -> 110 H+ + 110 phosphate + 110 ADP + YBR243C_misfolding_acc in the endoplasmic reticulum. YBR243C cycle accumulation sec acc kar2p complex, no gene assigned.
- YBR243C_misf_G6 -> YBR243C_misfolding in the cytoplasm. YBR243C ERAD sec Dsk2p Rad23p Uba1p complex, no gene assigned.
- YBR243C_misfolding -> YBR243C_subunit in the cytoplasm. YBR243C_degradation_misfolding_c, no gene assigned.
- 555 H2O + 555 ATP + YBR243C_subunit -> 555 H+ + 555 phosphate + 13 L-glutamate + 15 L-methionine + 28 L-alanine + 4 L-glutamine + 555 ADP + 18 L-aspartate + 31 L-glycine + 15 L-arginine + 17 L-asparagine + 22 L-serine + 9 L-cysteine + 10 L-histidine + 39 L-isoleucine + 25 L-proline + 16 L-threonine + 8 L-tryptophan + 17 L-tyrosine + 60 L-leucine + 20 L-lysine + 30 L-phenylalanine + 31 L-valine in the cytoplasm. r_YBR243C_subunit_degradation, no gene assigned.
- H2O + GTP + YBR243C -> H+ + phosphate + GDP + YBR243C_COP_coated in the endoplasmic reticulum. YBR243C_COPII_TransM_ERGL1B_sec_Sec12p_Sar1p_Sec23p_Sec24p_Bet1p_Bos1p_complex Pre budding complex forming for soluble proteins, no gene assigned.
- YBR243C -> YBR243C_mature in the Golgi. YBR243C Mature, no gene assigned.
- YBR244W_peptide -> YBR244W_folding in the nucleus. YBR244W folding into n, no gene assigned.
- YBR244W_folding -> YBR244W_misfolding in the nucleus. YBR244W Misfolding, no gene assigned.
- YBR244W_misfolding -> YBR244W_subunit in the nucleus. YBR244W Misfolding, no gene assigned.
- YBR249C_peptide -> YBR249C_folding in the nucleus. YBR249C folding into n, no gene assigned.
- YBR249C_folding -> YBR249C_misfolding in the nucleus. YBR249C Misfolding, no gene assigned.
- YBR249C_misfolding -> YBR249C_subunit in the nucleus. YBR249C Misfolding, no gene assigned.
- YBR252W_peptide -> YBR252W_folding in the nucleus. YBR252W folding into n, no gene assigned.
- YBR252W_folding -> YBR252W_misfolding in the nucleus. YBR252W Misfolding, no gene assigned.
- YBR252W_misfolding -> YBR252W_subunit in the nucleus. YBR252W Misfolding, no gene assigned.
- YBR263W_peptide -> YBR263W_folding in the mitochondrion. YBR263W folding into m, no gene assigned.
- YBR263W_folding -> YBR263W_misfolding in the mitochondrion. YBR263W Misfolding, no gene assigned.
- YBR263W_misfolding -> YBR263W_subunit in the mitochondrion. YBR263W Misfolding, no gene assigned.
- 8 H2O + 8 ATP + YBR265W -> 8 H+ + 8 phosphate + 8 ADP + YBR265W_misf in the endoplasmic reticulum. YBR265W ERAD misfold sec Kar2p complex, no gene assigned.
- YBR265W_misf -> YBR265W_misf_G1 in the endoplasmic reticulum. YBR265W_ERAD2B, no gene assigned.
- YBR265W_misf_G1 -> YBR265W_misf_G2 in the endoplasmic reticulum. YBR265W_ER no real function3, no gene assigned.
- YBR265W_misf_G2 -> YBR265W_misf_G3 in the endoplasmic reticulum. YBR265W_ER no real function4, no gene assigned.
- YBR265W_misf_G3 -> YBR265W_misf_G4 in the endoplasmic reticulum. YBR265W_GPImisfoldII, no gene assigned.
- YBR265W_misf_G4 -> YBR265W_misf_G5 in the endoplasmic reticulum. YBR265W sec Cue1p Ubc6p Ubc7p Hrd1p Hrd3p Der1p complex, no gene assigned.
- YBR265W_misf_G4 -> YBR265W_misf_G5 in the endoplasmic reticulum. YBR265W_ERADM2_sec_Cue1p_Ubc6p_Ubc7p_Doa10p_complex, no gene assigned.
- YBR265W_misf -> YBR265W_misf2 in the endoplasmic reticulum. YBR265W_cycle_accumulation, no gene assigned.
- 80 H2O + 80 ATP + YBR265W_misf2 -> 80 H+ + 80 phosphate + 80 ADP + YBR265W_misfolding_acc in the endoplasmic reticulum. YBR265W cycle accumulation sec acc kar2p complex, no gene assigned.
- YBR265W_misf_G6 -> YBR265W_misfolding in the cytoplasm. YBR265W ERAD sec Dsk2p Rad23p Uba1p complex, no gene assigned.
- YBR265W_misfolding -> YBR265W_subunit in the cytoplasm. YBR265W_degradation_misfolding_c, no gene assigned.
- 416 H2O + 416 ATP + YBR265W_subunit -> 416 H+ + 416 phosphate + 22 L-glutamate + 7 L-methionine + 25 L-alanine + 13 L-glutamine + 416 ADP + 16 L-aspartate + 21 L-glycine + 14 L-arginine + 12 L-asparagine + 17 L-serine + 10 L-cysteine + 6 L-histidine + 22 L-isoleucine + 12 L-proline + 18 L-threonine + 4 L-tryptophan + 12 L-tyrosine + 36 L-leucine + 20 L-lysine + 16 L-phenylalanine + 18 L-valine in the cytoplasm. r_YBR265W_subunit_degradation, no gene assigned.
- H2O + GTP + YBR265W -> H+ + phosphate + GDP + YBR265W_COP_coated in the endoplasmic reticulum. YBR265W_COPII_TransM_ERGL1B_sec_Sec12p_Sar1p_Sec23p_Sec24p_Bet1p_Bos1p_complex Pre budding complex forming for soluble proteins, no gene assigned.
- YBR265W -> YBR265W_mature in the Golgi. YBR265W Mature, no gene assigned.
- YBR291C_peptide -> YBR291C_folding in the mitochondrion. YBR291C folding into m, no gene assigned.
- YBR291C_folding -> YBR291C_misfolding in the mitochondrion. YBR291C Misfolding, no gene assigned.
- YBR291C_misfolding -> YBR291C_subunit in the mitochondrion. YBR291C Misfolding, no gene assigned.
- YBR293W_misfolding -> YBR293W_subunit in the cytoplasm. YBR293W_degradation_misfolding_c, no gene assigned.
- 588 H2O + 588 ATP + YBR293W_subunit -> 588 H+ + 588 phosphate + 7 L-glutamate + 10 L-methionine + 26 L-alanine + 12 L-glutamine + 588 ADP + 9 L-aspartate + 39 L-glycine + 16 L-arginine + 20 L-asparagine + 54 L-serine + 8 L-cysteine + 3 L-histidine + 46 L-isoleucine + 13 L-proline + 27 L-threonine + 5 L-tryptophan + 13 L-tyrosine + 72 L-leucine + 20 L-lysine + 32 L-phenylalanine + 22 L-valine in the cytoplasm. r_YBR293W_subunit_degradation, no gene assigned.
- GDP-alpha-D-mannose + YBR293W_M8 -> GDP + YBR293W_M8_GNG_G1 in the Golgi. YBR293W M8 GLNG Golgi N linked glycosylation I sec Och1p complex, no gene assigned.
- 9 GDP-alpha-D-mannose + YBR293W_M8_GNG_G1 -> 9 GDP + YBR293W_M8_GNG_G2 in the Golgi. YBR293W M8 GLNG Golgi N linked glycosylation II sec MPOLI complex, no gene assigned.
- 30 GDP-alpha-D-mannose + YBR293W_M8_GNG_G2 -> 30 GDP + YBR293W_M8_GNG_G3 in the Golgi. YBR293W M8 GLNG Golgi N linked glycosylation III sec MPoLII complex, no gene assigned.
- GDP-alpha-D-mannose + YBR293W_M8_GNG_G3 -> GDP + YBR293W_M8_GNG_G4 in the Golgi. YBR293W M8 GLNG Golgi N linked glycosylation II sec Mnn1p Mnn2p Mnn5p complex, no gene assigned.
- YBR293W_M8_GNG_G4 -> YBR293W_M8_GNG_G4_mature in the Golgi. YBR293W_M8_GNG_G4 Mature, no gene assigned.
- YBR294W_misfolding -> YBR294W_subunit in the cytoplasm. YBR294W_degradation_misfolding_c, no gene assigned.
- 1116 H2O + 1116 ATP + YBR294W_subunit -> 1116 H+ + 1116 phosphate + 43 L-glutamate + 12 L-methionine + 58 L-alanine + 18 L-glutamine + 1116 ADP + 43 L-aspartate + 46 L-glycine + 31 L-arginine + 41 L-asparagine + 81 L-serine + 14 L-cysteine + 15 L-histidine + 63 L-isoleucine + 39 L-proline + 57 L-threonine + 16 L-tryptophan + 38 L-tyrosine + 75 L-leucine + 50 L-lysine + 46 L-phenylalanine + 74 L-valine in the cytoplasm. r_YBR294W_subunit_degradation, no gene assigned.
- 7 GDP-alpha-D-mannose + YBR294W_M8 -> 7 GDP + YBR294W_M8_GNG_G1 in the Golgi. YBR294W M8 GLNG Golgi N linked glycosylation I sec Och1p complex, no gene assigned.
- 63 GDP-alpha-D-mannose + YBR294W_M8_GNG_G1 -> 63 GDP + YBR294W_M8_GNG_G2 in the Golgi. YBR294W M8 GLNG Golgi N linked glycosylation II sec MPOLI complex, no gene assigned.
- 210 GDP-alpha-D-mannose + YBR294W_M8_GNG_G2 -> 210 GDP + YBR294W_M8_GNG_G3 in the Golgi. YBR294W M8 GLNG Golgi N linked glycosylation III sec MPoLII complex, no gene assigned.
- 7 GDP-alpha-D-mannose + YBR294W_M8_GNG_G3 -> 7 GDP + YBR294W_M8_GNG_G4 in the Golgi. YBR294W M8 GLNG Golgi N linked glycosylation II sec Mnn1p Mnn2p Mnn5p complex, no gene assigned.
- YBR294W_M8_GNG_G4 -> YBR294W_M8_GNG_G4_mature in the Golgi. YBR294W_M8_GNG_G4 Mature, no gene assigned.
- 30 H2O + 30 ATP + YBR295W -> 30 H+ + 30 phosphate + 30 ADP + YBR295W_misf in the endoplasmic reticulum. YBR295W ERAD misfold sec Kar2p complex, no gene assigned.
- YBR295W_misf -> YBR295W_misf_G1 in the endoplasmic reticulum. YBR295W_ERAD2B, no gene assigned.
- YBR295W_misf_G1 -> YBR295W_misf_G2 in the endoplasmic reticulum. YBR295W_ER no real function3, no gene assigned.
- YBR295W_misf_G2 -> YBR295W_misf_G3 in the endoplasmic reticulum. YBR295W_ER no real function4, no gene assigned.
- YBR295W_misf_G3 -> YBR295W_misf_G4 in the endoplasmic reticulum. YBR295W_GPImisfoldII, no gene assigned.
- YBR295W_misf_G4 -> YBR295W_misf_G5 in the endoplasmic reticulum. YBR295W_Survaliancecplx formation of misfoled protein_Yos9p_Hrd3p_Hrd1p_Usa1p_Der1p, no gene assigned.
- YBR295W_misf -> YBR295W_misf2 in the endoplasmic reticulum. YBR295W_cycle_accumulation, no gene assigned.
- 300 H2O + 300 ATP + YBR295W_misf2 -> 300 H+ + 300 phosphate + 300 ADP + YBR295W_misfolding_acc in the endoplasmic reticulum. YBR295W cycle accumulation sec acc kar2p complex, no gene assigned.
- YBR295W_misf_G6 -> YBR295W_misfolding in the cytoplasm. YBR295W ERAD sec Dsk2p Rad23p Uba1p complex, no gene assigned.
- YBR295W_misfolding -> YBR295W_subunit in the cytoplasm. YBR295W_degradation_misfolding_c, no gene assigned.
- 1580 H2O + 1580 ATP + YBR295W_subunit -> 1580 H+ + 1580 phosphate + 76 L-glutamate + 20 L-methionine + 75 L-alanine + 31 L-glutamine + 1580 ADP + 54 L-aspartate + 88 L-glycine + 55 L-arginine + 51 L-asparagine + 136 L-serine + 42 L-cysteine + 29 L-histidine + 95 L-isoleucine + 34 L-proline + 80 L-threonine + 6 L-tryptophan + 24 L-tyrosine + 96 L-leucine + 77 L-lysine + 39 L-phenylalanine + 109 L-valine in the cytoplasm. r_YBR295W_subunit_degradation, no gene assigned.
- H2O + GTP + YBR295W -> H+ + phosphate + GDP + YBR295W_COP_coated in the endoplasmic reticulum. YBR295W_COPII_TransM_ERGL1B_sec_Sec12p_Sar1p_Sec23p_Sec24p_Bet1p_Bos1p_complex Pre budding complex forming for soluble proteins, no gene assigned.
- YBR295W -> YBR295W_mature in the Golgi. YBR295W Mature, no gene assigned.
- 14 H2O + 14 ATP + YBR296C -> 14 H+ + 14 phosphate + 14 ADP + YBR296C_misf in the endoplasmic reticulum. YBR296C ERAD misfold sec Kar2p complex, no gene assigned.
- YBR296C_misf -> YBR296C_misf_G1 in the endoplasmic reticulum. YBR296C_ERAD2B, no gene assigned.
- YBR296C_misf_G1 -> YBR296C_misf_G2 in the endoplasmic reticulum. YBR296C_ER no real function3, no gene assigned.
- YBR296C_misf_G2 -> YBR296C_misf_G3 in the endoplasmic reticulum. YBR296C_ER no real function4, no gene assigned.
- YBR296C_misf_G3 -> YBR296C_misf_G4 in the endoplasmic reticulum. YBR296C_GPImisfoldII, no gene assigned.
- YBR296C_misf_G4 -> YBR296C_misf_G5 in the endoplasmic reticulum. YBR296C_Survaliancecplx formation of misfoled protein_Yos9p_Hrd3p_Hrd1p_Usa1p_Der1p, no gene assigned.
- YBR296C_misf -> YBR296C_misf2 in the endoplasmic reticulum. YBR296C_cycle_accumulation, no gene assigned.
- 140 H2O + 140 ATP + YBR296C_misf2 -> 140 H+ + 140 phosphate + 140 ADP + YBR296C_misfolding_acc in the endoplasmic reticulum. YBR296C cycle accumulation sec acc kar2p complex, no gene assigned.
- YBR296C_misf_G6 -> YBR296C_misfolding in the cytoplasm. YBR296C ERAD sec Dsk2p Rad23p Uba1p complex, no gene assigned.
- YBR296C_misfolding -> YBR296C_subunit in the cytoplasm. YBR296C_degradation_misfolding_c, no gene assigned.
- 718 H2O + 718 ATP + YBR296C_subunit -> 718 H+ + 718 phosphate + 20 L-glutamate + 14 L-methionine + 50 L-alanine + 14 L-glutamine + 718 ADP + 22 L-aspartate + 46 L-glycine + 16 L-arginine + 26 L-asparagine + 48 L-serine + 5 L-cysteine + 6 L-histidine + 51 L-isoleucine + 18 L-proline + 38 L-threonine + 18 L-tryptophan + 18 L-tyrosine + 50 L-leucine + 24 L-lysine + 23 L-phenylalanine + 47 L-valine in the cytoplasm. r_YBR296C_subunit_degradation, no gene assigned.
- H2O + GTP + YBR296C -> H+ + phosphate + GDP + YBR296C_COP_coated in the endoplasmic reticulum. YBR296C_COPII_TransM_ERGL1B_sec_Sec12p_Sar1p_Sec23p_Sec24p_Bet1p_Bos1p_complex Pre budding complex forming for soluble proteins, no gene assigned.
- YBR296C -> YBR296C_mature in the Golgi. YBR296C Mature, no gene assigned.
- 15 H2O + 15 ATP + YBR298C -> 15 H+ + 15 phosphate + 15 ADP + YBR298C_misf in the endoplasmic reticulum. YBR298C ERAD misfold sec Kar2p complex, no gene assigned.
- YBR298C_misf -> YBR298C_misf_G1 in the endoplasmic reticulum. YBR298C_ERAD2B, no gene assigned.
- YBR298C_misf_G1 -> YBR298C_misf_G2 in the endoplasmic reticulum. YBR298C_ER no real function3, no gene assigned.
- YBR298C_misf_G2 -> YBR298C_misf_G3 in the endoplasmic reticulum. YBR298C_ER no real function4, no gene assigned.
- YBR298C_misf_G3 -> YBR298C_misf_G4 in the endoplasmic reticulum. YBR298C_GPImisfoldII, no gene assigned.
- YBR298C_misf_G4 -> YBR298C_misf_G5 in the endoplasmic reticulum. YBR298C_Survaliancecplx formation of misfoled protein_Yos9p_Hrd3p_Hrd1p_Usa1p_Der1p, no gene assigned.
- YBR298C_misf -> YBR298C_misf2 in the endoplasmic reticulum. YBR298C_cycle_accumulation, no gene assigned.
- 150 H2O + 150 ATP + YBR298C_misf2 -> 150 H+ + 150 phosphate + 150 ADP + YBR298C_misfolding_acc in the endoplasmic reticulum. YBR298C cycle accumulation sec acc kar2p complex, no gene assigned.
- YBR298C_misf_G6 -> YBR298C_misfolding in the cytoplasm. YBR298C ERAD sec Dsk2p Rad23p Uba1p complex, no gene assigned.
- YBR298C_misfolding -> YBR298C_subunit in the cytoplasm. YBR298C_degradation_misfolding_c, no gene assigned.
- 798 H2O + 798 ATP + YBR298C_subunit -> 798 H+ + 798 phosphate + 36 L-glutamate + 19 L-methionine + 56 L-alanine + 18 L-glutamine + 798 ADP + 26 L-aspartate + 49 L-glycine + 21 L-arginine + 25 L-asparagine + 44 L-serine + 18 L-cysteine + 3 L-histidine + 40 L-isoleucine + 21 L-proline + 32 L-threonine + 16 L-tryptophan + 26 L-tyrosine + 62 L-leucine + 36 L-lysine + 34 L-phenylalanine + 33 L-valine in the cytoplasm. r_YBR298C_subunit_degradation, no gene assigned.
- H2O + GTP + YBR298C -> H+ + phosphate + GDP + YBR298C_COP_coated in the endoplasmic reticulum. YBR298C_COPII_TransM_ERGL1B_sec_Sec12p_Sar1p_Sec23p_Sec24p_Bet1p_Bos1p_complex Pre budding complex forming for soluble proteins, no gene assigned.
- YBR298C -> YBR298C_mature in the Golgi. YBR298C Mature, no gene assigned.
- 15 H2O + 15 ATP + YBR299W -> 15 H+ + 15 phosphate + 15 ADP + YBR299W_misf in the endoplasmic reticulum. YBR299W ERAD misfold sec Kar2p complex, no gene assigned.
- YBR299W_misf -> YBR299W_misf_G1 in the endoplasmic reticulum. YBR299W_ERAD2B, no gene assigned.
- YBR299W_misf_G1 -> YBR299W_misf_G2 in the endoplasmic reticulum. YBR299W_ER no real function3, no gene assigned.
- YBR299W_misf_G2 -> YBR299W_misf_G3 in the endoplasmic reticulum. YBR299W_ER no real function4, no gene assigned.
- YBR299W_misf_G3 -> YBR299W_misf_G4 in the endoplasmic reticulum. YBR299W_GPImisfoldII, no gene assigned.
- YBR299W_misf_G4 -> YBR299W_misf_G5 in the endoplasmic reticulum. YBR299W_Survaliancecplx formation of misfoled protein_Yos9p_Hrd3p_Hrd1p_Usa1p_Der1p, no gene assigned.
- YBR299W_misf -> YBR299W_misf2 in the endoplasmic reticulum. YBR299W_cycle_accumulation, no gene assigned.
- 150 H2O + 150 ATP + YBR299W_misf2 -> 150 H+ + 150 phosphate + 150 ADP + YBR299W_misfolding_acc in the endoplasmic reticulum. YBR299W cycle accumulation sec acc kar2p complex, no gene assigned.
- YBR299W_misf_G6 -> YBR299W_misfolding in the cytoplasm. YBR299W ERAD sec Dsk2p Rad23p Uba1p complex, no gene assigned.
- YBR299W_misfolding -> YBR299W_subunit in the cytoplasm. YBR299W_degradation_misfolding_c, no gene assigned.
- 759 H2O + 759 ATP + YBR299W_subunit -> 759 H+ + 759 phosphate + 43 L-glutamate + 9 L-methionine + 25 L-alanine + 17 L-glutamine + 759 ADP + 45 L-aspartate + 37 L-glycine + 26 L-arginine + 29 L-asparagine + 44 L-serine + 5 L-cysteine + 14 L-histidine + 35 L-isoleucine + 28 L-proline + 33 L-threonine + 20 L-tryptophan + 26 L-tyrosine + 38 L-leucine + 46 L-lysine + 42 L-phenylalanine + 23 L-valine in the cytoplasm. r_YBR299W_subunit_degradation, no gene assigned.
- H2O + GTP + YBR299W -> H+ + phosphate + GDP + YBR299W_COP_coated in the endoplasmic reticulum. YBR299W_s_COPII_normal_ERGL1A_sec_Sec12p_Sar1p_Sec23p_Sec24p_Erv29p_Bet1p_Bos1p_complex Pre budding complex forming for soluble proteins, no gene assigned.
- YBR299W -> YBR299W_mature in the Golgi. YBR299W Mature, no gene assigned.
- YCL004W_peptide -> YCL004W_folding in the mitochondrion. YCL004W folding into m, no gene assigned.
- YCL004W_folding -> YCL004W_misfolding in the mitochondrion. YCL004W Misfolding, no gene assigned.
- YCL004W_misfolding -> YCL004W_subunit in the mitochondrion. YCL004W Misfolding, no gene assigned.
- 2 H2O + 2 ATP + YCL005W_A -> 2 H+ + 2 phosphate + 2 ADP + YCL005W_A_misf in the endoplasmic reticulum. YCL005W A ERAD misfold sec Kar2p complex, no gene assigned.
- YCL005W_A_misf -> YCL005W_A_misf_G1 in the endoplasmic reticulum. YCL005W_A_ERAD2B, no gene assigned.
- YCL005W_A_misf_G1 -> YCL005W_A_misf_G2 in the endoplasmic reticulum. YCL005W_A_ER no real function3, no gene assigned.
- YCL005W_A_misf_G2 -> YCL005W_A_misf_G3 in the endoplasmic reticulum. YCL005W_A_ER no real function4, no gene assigned.
- YCL005W_A_misf_G3 -> YCL005W_A_misf_G4 in the endoplasmic reticulum. YCL005W A GPImisfoldII, no gene assigned.
- YCL005W_A_misf_G4 -> YCL005W_A_misf_G5 in the endoplasmic reticulum. YCL005W_A_Survaliancecplx formation of misfoled protein_Yos9p_Hrd3p_Hrd1p_Usa1p_Der1p, no gene assigned.
- YCL005W_A_misf -> YCL005W_A_misf2 in the endoplasmic reticulum. YCL005W_A_cycle_accumulation, no gene assigned.
- 20 H2O + 20 ATP + YCL005W_A_misf2 -> 20 H+ + 20 phosphate + 20 ADP + YCL005W_A_misfolding_acc in the endoplasmic reticulum. YCL005W A cycle accumulation sec acc kar2p complex, no gene assigned.
- YCL005W_A_misf_G6 -> YCL005W_A_misfolding in the cytoplasm. YCL005W A ERAD sec Dsk2p Rad23p Uba1p complex, no gene assigned.
- YCL005W_A_misfolding -> YCL005W_A_subunit in the cytoplasm. YCL005W_A_degradation_misfolding_c, no gene assigned.
- 67 H2O + 67 ATP + YCL005W_A_subunit -> 67 H+ + 67 phosphate + 2 L-glutamate + 5 L-methionine + 6 L-alanine + 2 L-glutamine + 67 ADP + L-aspartate + 4 L-arginine + 2 L-asparagine + 2 L-serine + L-cysteine + L-histidine + 3 L-isoleucine + 4 L-proline + 3 L-threonine + 3 L-tryptophan + 7 L-leucine + L-lysine + 3 L-phenylalanine + 3 L-valine in the cytoplasm. r_YCL005W_A_subunit_degradation, no gene assigned.
- H2O + GTP + YCL005W_A -> H+ + phosphate + GDP + YCL005W_A_COP_coated in the endoplasmic reticulum. YCL005W_A_COPII_TransM_ERGL1B_sec_Sec12p_Sar1p_Sec23p_Sec24p_Bet1p_Bos1p_complex Pre budding complex forming for soluble proteins, no gene assigned.
- YCL005W_A -> YCL005W_A_mature in the Golgi. YCL005W_A Mature, no gene assigned.
- YCL009C_peptide -> YCL009C_folding in the mitochondrion. YCL009C folding into m, no gene assigned.
- YCL009C_folding -> YCL009C_misfolding in the mitochondrion. YCL009C Misfolding, no gene assigned.
- YCL009C_misfolding -> YCL009C_subunit in the mitochondrion. YCL009C Misfolding, no gene assigned.
- YCL017C_peptide -> YCL017C_folding in the mitochondrion. YCL017C folding into m, no gene assigned.
- YCL017C_folding -> YCL017C_misfolding in the mitochondrion. YCL017C Misfolding, no gene assigned.
- YCL017C_misfolding -> YCL017C_subunit in the mitochondrion. YCL017C Misfolding, no gene assigned.
- 16 H2O + 16 ATP + YCL025C -> 16 H+ + 16 phosphate + 16 ADP + YCL025C_misf in the endoplasmic reticulum. YCL025C ERAD misfold sec Kar2p complex, no gene assigned.
- YCL025C_misf -> YCL025C_misf_G1 in the endoplasmic reticulum. YCL025C_ERAD2B, no gene assigned.
- YCL025C_misf_G1 -> YCL025C_misf_G2 in the endoplasmic reticulum. YCL025C_ER no real function3, no gene assigned.
- YCL025C_misf_G2 -> YCL025C_misf_G3 in the endoplasmic reticulum. YCL025C_ER no real function4, no gene assigned.
- YCL025C_misf_G3 -> YCL025C_misf_G4 in the endoplasmic reticulum. YCL025C_GPImisfoldII, no gene assigned.
- YCL025C_misf_G4 -> YCL025C_misf_G5 in the endoplasmic reticulum. YCL025C_Survaliancecplx formation of misfoled protein_Yos9p_Hrd3p_Hrd1p_Usa1p_Der1p, no gene assigned.
- YCL025C_misf -> YCL025C_misf2 in the endoplasmic reticulum. YCL025C_cycle_accumulation, no gene assigned.
- 160 H2O + 160 ATP + YCL025C_misf2 -> 160 H+ + 160 phosphate + 160 ADP + YCL025C_misfolding_acc in the endoplasmic reticulum. YCL025C cycle accumulation sec acc kar2p complex, no gene assigned.
- YCL025C_misf_G6 -> YCL025C_misfolding in the cytoplasm. YCL025C ERAD sec Dsk2p Rad23p Uba1p complex, no gene assigned.
- YCL025C_misfolding -> YCL025C_subunit in the cytoplasm. YCL025C_degradation_misfolding_c, no gene assigned.
- 822 H2O + 822 ATP + YCL025C_subunit -> 822 H+ + 822 phosphate + 29 L-glutamate + 16 L-methionine + 63 L-alanine + 23 L-glutamine + 822 ADP + 25 L-aspartate + 56 L-glycine + 24 L-arginine + 22 L-asparagine + 47 L-serine + 11 L-cysteine + 13 L-histidine + 52 L-isoleucine + 21 L-proline + 30 L-threonine + 12 L-tryptophan + 25 L-tyrosine + 60 L-leucine + 27 L-lysine + 40 L-phenylalanine + 38 L-valine in the cytoplasm. r_YCL025C_subunit_degradation, no gene assigned.
- H2O + GTP + YCL025C -> H+ + phosphate + GDP + YCL025C_COP_coated in the endoplasmic reticulum. YCL025C_COPII_TransM_ERGL1B_sec_Sec12p_Sar1p_Sec23p_Sec24p_Bet1p_Bos1p_complex Pre budding complex forming for soluble proteins, no gene assigned.
- YCL025C -> YCL025C_mature in the Golgi. YCL025C Mature, no gene assigned.
- 2.775 H2O + 2.775 ATP + YCL035C -> 2.775 H+ + 2.775 phosphate + 2.775 ADP + YCL035C_Kar2ATPcplx in the endoplasmic reticulum. YCL035C_DSB_PDI_BIP_NEFS_complex Formation of folding complex with Kar2ATP and disulfide bond formation, no gene assigned.
- PDI-ox + YCL035C_Kar2ATPcplx -> PDI + YCL035C_DSB in the endoplasmic reticulum. YCL035C_DSB_PDI_II_PDI1_ERV2_Ero1p_complex Formation of folding complex with Kar2ATP and disulfide bond formation, no gene assigned.
- 3 H2O + 3 ATP + YCL035C_DSB -> 3 H+ + 3 phosphate + 3 ADP + YCL035C_DSB_misf in the endoplasmic reticulum. YCL035C DSB ERAD misfold sec Kar2p complex, no gene assigned.
- 2 glutathione + YCL035C_DSB_misf -> 2 H+ + glutathione disulfide + YCL035C_DSB_misf_G1 in the endoplasmic reticulum. YCL035C DSB ERAD2A sec Pdi1p complex, no gene assigned.
- YCL035C_DSB_misf_G1 -> YCL035C_DSB_misf_G2 in the endoplasmic reticulum. YCL035C_DSB_ER no real function3, no gene assigned.
- YCL035C_DSB_misf_G2 -> YCL035C_DSB_misf_G3 in the endoplasmic reticulum. YCL035C_DSB_ER no real function4, no gene assigned.
- YCL035C_DSB_misf_G3 -> YCL035C_DSB_misf_G4 in the endoplasmic reticulum. YCL035C DSB GPImisfoldII, no gene assigned.
- YCL035C_DSB_misf_G4 -> YCL035C_DSB_misf_G5 in the endoplasmic reticulum. YCL035C_DSB_Survaliancecplx formation of misfoled protein_Yos9p_Hrd3p_Hrd1p_Usa1p_Der1p, no gene assigned.
- 10 oxygen + 20 glutathione + YCL035C_DSB_misf -> 10 glutathione disulfide + 10 hydrogen peroxide + YCL035C_DSB_misf2 in the endoplasmic reticulum. YCL035C DSB cycle accumulation sec pdi1p ero1p complex, no gene assigned.
- 30 H2O + 30 ATP + YCL035C_DSB_misf2 -> 30 H+ + 30 phosphate + 30 ADP + YCL035C_DSB_misfolding_acc in the endoplasmic reticulum. YCL035C DSB cycle accumulation sec acc kar2p complex, no gene assigned.
- H2O + GTP + YCL035C_DSB -> H+ + phosphate + GDP + YCL035C_DSB_COP_coated in the endoplasmic reticulum. YCL035C_DSB_s_COPII_normal_ERGL1A_sec_Sec12p_Sar1p_Sec23p_Sec24p_Erv29p_Bet1p_Bos1p_complex Pre budding complex forming for soluble proteins, no gene assigned.
- oxygen + PDI -> PDI-ox + hydrogen peroxide in the endoplasmic reticulum. PDI reoxidation ERO1, encoded by PDI1 and ERO1 and IRE1.
- 2 glutathione + PDI-ox -> glutathione disulfide + PDI in the endoplasmic reticulum. PDI reoxidation GSSG, encoded by PDI1.
- 2 PDI-ox + YCL043C_Kar2ATPcplx -> 2 PDI + YCL043C_DSB in the endoplasmic reticulum. YCL043C_DSB_PDI_II_PDI1_ERV2_Ero1p_complex Formation of folding complex with Kar2ATP and disulfide bond formation, no gene assigned.
- PDI-ox + YCR083W_Kar2ATPcplx -> PDI + YCR083W_DSB in the endoplasmic reticulum. YCR083W_DSB_PDI_II_PDI1_ERV2_Ero1p_complex Formation of folding complex with Kar2ATP and disulfide bond formation, no gene assigned.
- 3 H2O + 3 ATP + YCR083W_DSB -> 3 H+ + 3 phosphate + 3 ADP + YCR083W_DSB_misf in the endoplasmic reticulum. YCR083W DSB ERAD misfold sec Kar2p complex, no gene assigned.
- 2 glutathione + YCR083W_DSB_misf -> 2 H+ + glutathione disulfide + YCR083W_DSB_misf_G1 in the endoplasmic reticulum. YCR083W DSB ERAD2A sec Pdi1p complex, no gene assigned.
- YCR083W_DSB_misf_G1 -> YCR083W_DSB_misf_G2 in the endoplasmic reticulum. YCR083W_DSB_ER no real function3, no gene assigned.
- YCR083W_DSB_misf_G2 -> YCR083W_DSB_misf_G3 in the endoplasmic reticulum. YCR083W_DSB_ER no real function4, no gene assigned.
- YCR083W_DSB_misf_G3 -> YCR083W_DSB_misf_G4 in the endoplasmic reticulum. YCR083W DSB GPImisfoldII, no gene assigned.
- YCR083W_DSB_misf_G4 -> YCR083W_DSB_misf_G5 in the endoplasmic reticulum. YCR083W_DSB_Survaliancecplx formation of misfoled protein_Yos9p_Hrd3p_Hrd1p_Usa1p_Der1p, no gene assigned.